Fatty acid oxidation in an organism or community that the file does not name
Subsystem of Model Exported from COBRA Toolbox (Rimmi-K/chkn26), a genome-scale metabolic model of an organism or community that the file does not name. It holds 48 reactions and 28 genes.
The model file names no subsystems; reactions are grouped by the subsystem or pathway that their identifiers have in BiGG, VMH, KEGG or MetaCyc, so a group may be only a fragment of its pathway.

reaction | equation | compartment | EC | gene rule | PMID
fatty-acyl-ACP hydrolase | Dodecanoyl-ACP (n-C12:0ACP) + Water ⇌ acyl carrier protein + Dodecanoate (n-C12:0) + proton | cytosol | 3.2.1.21 | G_420532 [OLAH] | -
fatty-acyl-ACP hydrolase | Water + Palmitoyl-ACP (n-C16:0ACP) ⇌ acyl carrier protein + proton + Hexadecanoate (n-C16:0) | cytosol | 3.1.2.14 | G_420532 [OLAH] or G_396061 [FASN] | 9159116
acetyl-CoA C-acyltransferase (decanoyl-CoA), peroxisomal | 3-Oxododecanoyl-CoA + Coenzyme A → Acetyl-CoA + Decanoyl-CoA (n-C10:0CoA) | mitochondria | 2.3.1.16 | G_426847 [ACAA2] | -
trans-Dec-2-enoyl-CoA reductase Fatty acid elongation in mitochondria EC:1.3.1.38 | Decanoyl-CoA (n-C10:0CoA) + Nicotinamide adenine dinucleotide phosphate ⇌ trans-Dec-2-enoyl-CoA + proton + Nicotinamide adenine dinucleotide phosphate - reduced | mitochondria | 1.3.1.38 | G_419601 [MECR] | -
EC:1.3.3.6 | Decanoyl-CoA (n-C10:0CoA) + ubiquinone-10 → trans-Dec-2-enoyl-CoA + Ubiquinol-10 | mitochondria | 1.3.3.6 | G_422869 [ACOX3] or G_417366 [ACOX1] | -
Lauroyl-CoA:acetyl-CoA C-acyltransferase Fatty acid elongation in mitochondria / Fatty acid metabolism EC:2.3.1.16 | 3-Oxotetradecanoyl-CoA + Coenzyme A → Acetyl-CoA + Dodecanoyl-CoA (n-C12:0CoA) | mitochondria | 2.3.1.16 | G_426847 [ACAA2] | -
trans-Dodec-2-enoyl-CoA reductase Fatty acid elongation in mitochondria EC:1.3.1.38 | Dodecanoyl-CoA (n-C12:0CoA) + Nicotinamide adenine dinucleotide phosphate ⇌ trans-Dodec-2-enoyl-CoA + proton + Nicotinamide adenine dinucleotide phosphate - reduced | mitochondria | 1.3.1.38 | G_419601 [MECR] | -
EC:1.3.3.6 | Dodecanoyl-CoA (n-C12:0CoA) + ubiquinone-10 → trans-Dodec-2-enoyl-CoA + Ubiquinol-10 | mitochondria | 1.3.3.6 | G_422869 [ACOX3] or G_417366 [ACOX1] | -
fatty acid beta oxidation(C16-->C16OH)m | Flavin adenine dinucleotide oxidized + Water + Palmitoyl-CoA (n-C16:0CoA) → 3-hydroxyhexadecanoylcoa + Flavin adenine dinucleotide reduced | mitochondria | 1.1.1.211, 1.1.1.35 | G_395929 [HADHA] or G_420290 [HADH] | -
(S)-Hydroxyhexanoyl-CoA:NAD+ oxidoreductase Fatty acid elongation in mitochondria / Fatty acid metabolism EC:1.1.1.211 EC:1.1.1.35 | (S)-Hydroxyhexanoyl-CoA + Nicotinamide adenine dinucleotide → 3-Oxohexanoyl-CoA + proton + Nicotinamide adenine dinucleotide - reduced | mitochondria | 1.1.1.211, 1.1.1.35 | G_395929 [HADHA] or G_420290 [HADH] | -
trans-Hexadec-2-enoyl-CoA reductase Fatty acid elongation in mitochondria EC:1.3.1.38 | Nicotinamide adenine dinucleotide phosphate + Palmitoyl-CoA (n-C16:0CoA) ⇌ proton + trans-Hexadec-2-enoyl-CoA + Nicotinamide adenine dinucleotide phosphate - reduced | mitochondria | 1.3.1.38 | G_419601 [MECR] | -
trans-Oct-2-enoyl-CoA reductase Fatty acid elongation in mitochondria EC:1.3.1.38 | Nicotinamide adenine dinucleotide phosphate + Octanoyl-CoA (n-C8:0CoA) ⇌ (2E)-Octenoyl-CoA + proton + Nicotinamide adenine dinucleotide phosphate - reduced | mitochondria | 1.3.1.38 | G_419601 [MECR] | -
(S)-Hydroxyoctanoyl-CoA hydro-lyase Fatty acid elongation in mitochondria / Fatty acid metabolism EC:4.2.1.17 | (2E)-Octenoyl-CoA + Water → (S)-Hydroxyoctanoyl-CoA | mitochondria | 4.2.1.17 | G_395929 [HADHA] and G_770828 [ECHS1] | -
(S)-Hydroxyoctanoyl-CoA:NAD+ oxidoreductase Fatty acid elongation in mitochondria / Fatty acid metabolism EC:1.1.1.211 | (S)-Hydroxyoctanoyl-CoA + Nicotinamide adenine dinucleotide → 3-Oxooctanoyl-CoA + proton + Nicotinamide adenine dinucleotide - reduced | mitochondria | 1.1.1.211, 1.1.1.35 | G_395929 [HADHA] or G_420290 [HADH] | -
Hexanoyl-CoA:acetyl-CoA C-acyltransferase Fatty acid elongation in mitochondria / Fatty acid metabolism EC:2.3.1.16 | 3-Oxooctanoyl-CoA + Coenzyme A → Hexanoyl-CoA + Acetyl-CoA | mitochondria | 2.3.1.16 | G_426847 [ACAA2] | -
trans-Hex-2-enoyl-CoA reductase Fatty acid elongation in mitochondria EC:1.3.1.38 | (2E)-Hexenoyl-CoA + proton + Nicotinamide adenine dinucleotide phosphate - reduced ⇌ Hexanoyl-CoA + Nicotinamide adenine dinucleotide phosphate | mitochondria | 1.3.1.38 | G_419601 [MECR] | -
EC:1.3.3.6 | Hexanoyl-CoA + ubiquinone-10 → (2E)-Hexenoyl-CoA + Ubiquinol-10 | mitochondria | 1.3.3.6 | G_422869 [ACOX3] or G_417366 [ACOX1] | -
trans-Tetradec-2-enoyl-CoA reductase Fatty acid elongation in mitochondria EC:1.3.1.38 | Nicotinamide adenine dinucleotide phosphate + Tetradecanoyl-CoA (n-C14:0CoA) ⇌ trans-tetradec-2-enoyl-CoA(4-) + proton + Nicotinamide adenine dinucleotide phosphate - reduced | mitochondria | 1.3.1.38 | G_419601 [MECR] | -
(S)-3-Hydroxytetradecanoyl-CoA hydro-lyase Fatty acid elongation in mitochondria / Fatty acid metabolism EC:4.2.1.17 | trans-tetradec-2-enoyl-CoA(4-) + Water → (S)-3-Hydroxytetradecanoyl-CoA | mitochondria | 4.2.1.17 | G_395929 [HADHA] and G_770828 [ECHS1] | -
Palmitate:CoA ligase (AMP-forming) Fatty acid metabolism EC:6.2.1.3 | ATP + Coenzyme A + Hexadecanoate (n-C16:0) → AMP + Palmitoyl-CoA (n-C16:0CoA) + Diphosphate | endoplasmic Reticulum | 6.2.1.3 | G_422345 [ACSL4] or G_424810 [ACSL3] or G_420090 [ACSBG2] or G_416324 [ACSL6] or G_422547 [ACSL1] or G_415361 [ACSBG1] or G_423896 [ACSL5] | -
Palmitoyl-CoA:L-carnitine O-palmitoyltransferase Fatty acid metabolism EC:2.3.1.21 | L-Carnitine + Palmitoyl-CoA (n-C16:0CoA) ⇌ Coenzyme A + L-Palmitoylcarnitine | endoplasmic Reticulum | 2.3.1.21 | G_423118 [CPT1A] and G_424649 [CPT2] | -
EC:1.3.3.6 | O2 + Tetradecanoyl-CoA (n-C14:0CoA) → trans-tetradec-2-enoyl-CoA(4-) + Hydrogen peroxide | endosome | 1.3.3.6 | G_422869 [ACOX3] or G_417366 [ACOX1] | -
EC:1.3.3.6 | Octanoyl-CoA (n-C8:0CoA) + ubiquinone-10 → (2E)-Octenoyl-CoA + Ubiquinol-10 | mitochondria | 1.3.3.6 | G_422869 [ACOX3] or G_417366 [ACOX1] | -
EC:1.3.3.6 | ubiquinone-10 + Tetradecanoyl-CoA (n-C14:0CoA) → trans-tetradec-2-enoyl-CoA(4-) + Ubiquinol-10 | mitochondria | 1.3.3.6 | G_422869 [ACOX3] or G_417366 [ACOX1] | -
fatty acid beta oxidation(C4-->C2)m | Butanoyl-CoA + Coenzyme A + Flavin adenine dinucleotide oxidized + Water + Nicotinamide adenine dinucleotide → 2 Acetyl-CoA + Flavin adenine dinucleotide reduced + proton + Nicotinamide adenine dinucleotide - reduced | mitochondria | 1.3.8.1 | G_416969 [ACADS] | -
(S)-3-Hydroxyhexadecanoyl-CoA:NAD+ oxidoreductase Fatty acid elongation in mitochondria / Fatty acid metabolism EC:1.1.1.211 EC:1.1.1.35 | (S)-3-Hydroxyhexadecanoyl-CoA + Nicotinamide adenine dinucleotide → 3-oxopalmitoyl-CoA(4-) + proton + Nicotinamide adenine dinucleotide - reduced | mitochondria | 1.1.1.35, 1.1.1.211 | G_395929 [HADHA] or G_420290 [HADH] | -
(S)-3-Hydroxyhexadecanoyl-CoA hydro-lyase Fatty acid elongation in Peroxisome / Fatty acid metabolism EC:4.2.1.17 | Water + trans-Hexadec-2-enoyl-CoA → (S)-3-Hydroxyhexadecanoyl-CoA | endosome | 4.2.1.17 | G_424877 [EHHADH] | -
(S)-3-Hydroxyhexadecanoyl-CoA:NAD+ oxidoreductase Fatty acid elongation in Peroxisome / Fatty acid metabolism EC:1.1.1.35 EC:1.1.1.211 | (S)-3-Hydroxyhexadecanoyl-CoA + Nicotinamide adenine dinucleotide → 3-oxopalmitoyl-CoA(4-) + proton + Nicotinamide adenine dinucleotide - reduced | endosome | 1.1.1.35, 1.1.1.211 | G_424877 [EHHADH] | -
Transport of Decanoate (n-C10:0) into the cell by diffusion | Decanoate (n-C10:0) [extracellular Space] ⇌ Decanoate (n-C10:0) [cytosol] | several | - | G_426354 [SLC27A2] | -
EC:6.2.1.3 | ATP + Coenzyme A + Hexadecenoate (n-C16:1) → AMP + trans-Hexadec-2-enoyl-CoA + Diphosphate | endoplasmic Reticulum | 6.2.1.3 | G_422345 [ACSL4] or G_424810 [ACSL3] or G_420090 [ACSBG2] or G_426354 [SLC27A2] or G_422547 [ACSL1] or G_416354 [CTBPL] or G_423896 [ACSL5] | 8584017
EC:6.2.1.3 | ATP + Coenzyme A + Hexadecenoate (n-C16:1) → AMP + trans-Hexadec-2-enoyl-CoA + Diphosphate | cytosol | 6.2.1.3 | G_422345 [ACSL4] or G_424810 [ACSL3] or G_420090 [ACSBG2] or G_426354 [SLC27A2] or G_422547 [ACSL1] or G_416354 [CTBPL] or G_423896 [ACSL5] | 8584017
EC:6.2.1.3 | ATP + Coenzyme A + Hexadecenoate (n-C16:1) → palmitoleyl-CoA(4-) + AMP + Diphosphate | endoplasmic Reticulum | 6.2.1.3 | G_422345 [ACSL4] or G_424810 [ACSL3] or G_420090 [ACSBG2] or G_426354 [SLC27A2] or G_422547 [ACSL1] or G_416354 [CTBPL] or G_423896 [ACSL5] | 8584017
RE2912 | ATP + Coenzyme A + Hexadecenoate (n-C16:1) → palmitoleyl-CoA(4-) + AMP + Diphosphate | mitochondria | 6.2.1.3 | G_422345 [ACSL4] or G_424810 [ACSL3] or G_420090 [ACSBG2] or G_426354 [SLC27A2] or G_422547 [ACSL1] or G_416354 [CTBPL] or G_423896 [ACSL5] | -
Palmitoyl Coenzyme A:Oxygen 2-Oxidoreductase | Palmitoyl-CoA (n-C16:0CoA) + ubiquinone-10 → trans-Hexadec-2-enoyl-CoA + Ubiquinol-10 | mitochondria | - | G_422896 [NELFA] or G_424005 [ACADL] or G_417366 [ACOX1] | -
Medium-Chain Acyl Coenzyme A Dehydrogenase | 7Z-Hexadecenoyl Coenzyme A + Flavin adenine dinucleotide oxidized → Trans,Cis-Hexadeca-2,7-Dienoyl Coenzyme A + Flavin adenine dinucleotide reduced | mitochondria | - | G_424005 [ACADL] or G_415974 [ACAD9] | -
Enoyl Coenzyme A Hydratase | Trans,Cis-Hexadeca-2,7-Dienoyl Coenzyme A + Water → (S)-3-Hydroxy-7-Hexadecenoyl Coenzyme A | mitochondria | - | G_395929 [HADHA] or G_770828 [ECHS1] | -
3-Hydroxyacyl Coenzyme A Dehydrogenase | (S)-3-Hydroxy-7-Hexadecenoyl Coenzyme A + Nicotinamide adenine dinucleotide → 3-Oxo-7-Hexadecenoyl Coenzyme A + proton + Nicotinamide adenine dinucleotide - reduced | mitochondria | - | G_425758 [HSD17B10] or G_395929 [HADHA] or G_420290 [HADH] | -
Acetyl Coenzyme A C-Acyltransferase | 3-Oxo-7-Hexadecenoyl Coenzyme A + Coenzyme A → 5Z-Tetradecenoyl Coenzyme A + Acetyl-CoA | mitochondria | - | G_395929 [HADHA] or G_426847 [ACAA2] | -
Medium-Chain Acyl Coenzyme A Dehydrogenase | 5Z-Tetradecenoyl Coenzyme A + Flavin adenine dinucleotide oxidized → Trans,Cis-Myristo-2,5-Dienoyl Coenzyme A + Flavin adenine dinucleotide reduced | mitochondria | - | G_424005 [ACADL] or G_415974 [ACAD9] | -
Enoyl Coenzyme A Hydratase | Trans,Cis-Myristo-2,5-Dienoyl Coenzyme A + Water → Cis-(3S)-Hydroxytetradec-5-Enoyl Coenzyme A | mitochondria | - | G_395929 [HADHA] or G_770828 [ECHS1] | -
3-Hydroxyacyl Coenzyme A Dehydrogenase | Cis-(3S)-Hydroxytetradec-5-Enoyl Coenzyme A + Nicotinamide adenine dinucleotide → 3-Oxomyrist-5-Enoyl Coenzyme A + proton + Nicotinamide adenine dinucleotide - reduced | mitochondria | - | G_425758 [HSD17B10] or G_395929 [HADHA] or G_420290 [HADH] | -
Acetyl Coenzyme A C-Acyltransferase | 3-Oxomyrist-5-Enoyl Coenzyme A + Coenzyme A → Acetyl-CoA + cis-dodec-3-enoyl-CoA(4-) | mitochondria | - | G_395929 [HADHA] or G_426847 [ACAA2] | -
Carnitine O-Palmitoyltransferase | 5Z-Tetradecenoyl Coenzyme A + L-Carnitine ⇌ Tetradecenoylcarnitine(9) + Coenzyme A | cytosol | - | G_423118 [CPT1A] | -
EC:6.2.1.3 | ATP + Coenzyme A + octadecenoate (n-C18:1) → AMP + Octadecenoyl-CoA (n-C18:1CoA) + Diphosphate | endoplasmic Reticulum | 6.2.1.3 | G_422345 [ACSL4] or G_424810 [ACSL3] or G_420090 [ACSBG2] or G_426354 [SLC27A2] or G_422547 [ACSL1] or G_416324 [ACSL6] or G_423896 [ACSL5] | 8584017
long-chain-acyl-CoA dehydrogenase EC:1.3.99.13 | Flavin adenine dinucleotide oxidized + Octadecenoyl-CoA (n-C18:1CoA) → trans,cis-octadeca-2,9-dienoyl-CoA + Flavin adenine dinucleotide reduced | mitochondria | 2.3.1.86 | G_424005 [ACADL] | -
EC:4.2.1.17 | trans,cis-octadeca-2,9-dienoyl-CoA + Water → (S)-3-hydroxyoleyleoyl-CoA | mitochondria | 2.3.1.86 | G_395929 [HADHA] and G_424877 [EHHADH] and G_770828 [ECHS1] | -
EC:1.1.1.35 | (S)-3-hydroxyoleyleoyl-CoA + Nicotinamide adenine dinucleotide → 3-oxooleoyl-CoA + proton + Nicotinamide adenine dinucleotide - reduced | mitochondria | 2.3.1.86 | (G_425758 [HSD17B10] or G_420290 [HADH]) and G_424877 [EHHADH] and G_395785 [HSD17B4] | -
EC:2.3.1.16 | 3-oxooleoyl-CoA + Coenzyme A → palmitoleyl-CoA(4-) + Acetyl-CoA | mitochondria | 2.3.1.86 | G_426847 [ACAA2] or G_770094 [ACAA1] | -